Pathway: Valine, leucine and isoleucine degradation - Listeria monocytogenes FSL R2-561
KEGG pathway lmg00280
Organism: Listeria monocytogenes FSL R2-561 (Prokaryotes > Bacteria > Bacilli > Listeria)
The steps and any description are KEGG's general ones. This genome's genes are matched to them by orthology.
Class: Metabolism > Amino acid metabolism

Reactions
  L-Leucine <=> 4-Methyl-2-oxopentanoate. L-Leucine + 2-Oxoglutarate <=> 4-Methyl-2-oxopentanoate + L-Glutamate (R01090, EC 2.6.1.42). Catalysed by branched-chain amino acid aminotransferase: LMKG_01946.
  4-Methyl-2-oxopentanoate + Thiamin diphosphate => 3-Methyl-1-hydroxybutyl-ThPP. 4-Methyl-2-oxopentanoate + Thiamin diphosphate <=> 3-Methyl-1-hydroxybutyl-ThPP + CO2 (R07601, EC 1.2.4.4). Catalysed by 2-oxoisovalerate dehydrogenase E1 component subunit alpha: LMKG_00846; 2-oxoisovalerate dehydrogenase E1 component subunit beta: LMKG_00845.
  3-Methyl-1-hydroxybutyl-ThPP + Enzyme N6-(lipoyl)lysine <=> [Dihydrolipoyllysine-residue (2-methylpropanoyl)transferase] S-(3-methylbutanoyl)dihydrolipoyllysine + Thiamin diphosphate (R07602, EC 1.2.4.4). Catalysed by 2-oxoisovalerate dehydrogenase E1 component subunit alpha: LMKG_00846; 2-oxoisovalerate dehydrogenase E1 component subunit beta: LMKG_00845.
  [Dihydrolipoyllysine-residue (2-methylpropanoyl)transferase] S-(3-methylbutanoyl)dihydrolipoyllysine => 3-Methylbutanoyl-CoA + Enzyme N6-(dihydrolipoyl)lysine. 3-Methylbutanoyl-CoA + Enzyme N6-(dihydrolipoyl)lysine <=> CoA + [Dihydrolipoyllysine-residue (2-methylpropanoyl)transferase] S-(3-methylbutanoyl)dihydrolipoyllysine (R04097, EC 2.3.1.168). Catalysed by 2-oxoisovalerate dehydrogenase E2 component (dihydrolipoyl transacylase): LMKG_00844.
  Enzyme N6-(dihydrolipoyl)lysine => Enzyme N6-(lipoyl)lysine. Enzyme N6-(dihydrolipoyl)lysine + NAD+ <=> Enzyme N6-(lipoyl)lysine + NADH + H+ (R07618, EC 1.8.1.4). Catalysed by dihydrolipoyl dehydrogenase: LMKG_01867, LMKG_00847.
  3-Methyl-2-oxobutanoic acid + Thiamin diphosphate => 2-Methyl-1-hydroxypropyl-ThPP. 3-Methyl-2-oxobutanoic acid + Thiamin diphosphate <=> 2-Methyl-1-hydroxypropyl-ThPP + CO2 (R07599, EC 1.2.4.4). Catalysed by 2-oxoisovalerate dehydrogenase E1 component subunit alpha: LMKG_00846; 2-oxoisovalerate dehydrogenase E1 component subunit beta: LMKG_00845.
  2-Methyl-1-hydroxypropyl-ThPP + Enzyme N6-(lipoyl)lysine <=> [Dihydrolipoyllysine-residue (2-methylpropanoyl)transferase] S-(2-methylpropanoyl)dihydrolipoyllysine + Thiamin diphosphate (R07600, EC 1.2.4.4). Catalysed by 2-oxoisovalerate dehydrogenase E1 component subunit alpha: LMKG_00846; 2-oxoisovalerate dehydrogenase E1 component subunit beta: LMKG_00845.
  (S)-3-Methyl-2-oxopentanoic acid + Thiamin diphosphate => 2-Methyl-1-hydroxybutyl-ThPP. (S)-3-Methyl-2-oxopentanoic acid + Thiamin diphosphate <=> 2-Methyl-1-hydroxybutyl-ThPP + CO2 (R07603, EC 1.2.4.4). Catalysed by 2-oxoisovalerate dehydrogenase E1 component subunit alpha: LMKG_00846; 2-oxoisovalerate dehydrogenase E1 component subunit beta: LMKG_00845.
  Enzyme N6-(lipoyl)lysine + 2-Methyl-1-hydroxybutyl-ThPP => [Dihydrolipoyllysine-residue (2-methylpropanoyl)transferase] S-(2-methylbutanoyl)dihydrolipoyllysine + Thiamin diphosphate. 2-Methyl-1-hydroxybutyl-ThPP + Enzyme N6-(lipoyl)lysine <=> [Dihydrolipoyllysine-residue (2-methylpropanoyl)transferase] S-(2-methylbutanoyl)dihydrolipoyllysine + Thiamin diphosphate (R07604, EC 1.2.4.4). Catalysed by 2-oxoisovalerate dehydrogenase E1 component subunit alpha: LMKG_00846; 2-oxoisovalerate dehydrogenase E1 component subunit beta: LMKG_00845.
  [Dihydrolipoyllysine-residue (2-methylpropanoyl)transferase] S-(2-methylbutanoyl)dihydrolipoyllysine => (S)-2-Methylbutanoyl-CoA + Enzyme N6-(dihydrolipoyl)lysine. (S)-2-Methylbutanoyl-CoA + Enzyme N6-(dihydrolipoyl)lysine <=> CoA + [Dihydrolipoyllysine-residue (2-methylpropanoyl)transferase] S-(2-methylbutanoyl)dihydrolipoyllysine (R03174, EC 2.3.1.168). Catalysed by 2-oxoisovalerate dehydrogenase E2 component (dihydrolipoyl transacylase): LMKG_00844.
  Acetyl-CoA <=> Acetoacetyl-CoA. 2 Acetyl-CoA <=> CoA + Acetoacetyl-CoA (R00238, EC 2.3.1.9). Catalysed by acetyl-CoA C-acetyltransferase: LMKG_00801.
  Acetyl-CoA + Acetoacetyl-CoA => (S)-3-Hydroxy-3-methylglutaryl-CoA. (S)-3-Hydroxy-3-methylglutaryl-CoA + CoA <=> Acetyl-CoA + H2O + Acetoacetyl-CoA (R01978, EC 2.3.3.10). Catalysed by hydroxymethylglutaryl-CoA synthase: LMKG_00800.
  [Dihydrolipoyllysine-residue (2-methylpropanoyl)transferase] S-(2-methylpropanoyl)dihydrolipoyllysine => 2-Methylpropanoyl-CoA + Enzyme N6-(dihydrolipoyl)lysine. 2-Methylpropanoyl-CoA + Enzyme N6-(dihydrolipoyl)lysine <=> CoA + [Dihydrolipoyllysine-residue (2-methylpropanoyl)transferase] S-(2-methylpropanoyl)dihydrolipoyllysine (R02662, EC 2.3.1.168). Catalysed by 2-oxoisovalerate dehydrogenase E2 component (dihydrolipoyl transacylase): LMKG_00844.
  (S)-3-Hydroxyisobutyrate <=> (S)-Methylmalonate semialdehyde. (S)-3-Hydroxyisobutyrate + NAD+ <=> (S)-Methylmalonate semialdehyde + NADH + H+ (R05066, EC 1.1.1.31). Catalysed by 3-hydroxyisobutyrate dehydrogenase: LMKG_01919.
  L-Valine <=> 3-Methyl-2-oxobutanoic acid. L-Valine + 2-Oxoglutarate <=> 3-Methyl-2-oxobutanoic acid + L-Glutamate (R01214, EC 2.6.1.42). Catalysed by branched-chain amino acid aminotransferase: LMKG_01946.
  2-Methyl-3-oxopropanoate => Propanoyl-CoA. 2-Methyl-3-oxopropanoate + CoA + NAD+ <=> Propanoyl-CoA + CO2 + NADH + H+ (R00922, EC 1.2.1.27). Catalysed by malonate-semialdehyde dehydrogenase (acetylating) / methylmalonate-semialdehyde dehydrogenase: LMKG_01528.
  L-Isoleucine <=> (S)-3-Methyl-2-oxopentanoic acid. L-Isoleucine + 2-Oxoglutarate <=> (S)-3-Methyl-2-oxopentanoic acid + L-Glutamate (R02199, EC 2.6.1.42). Catalysed by branched-chain amino acid aminotransferase: LMKG_01946.
